Pathway: Biosynthesis of secondary metabolites - Sutterella wadsworthensis (part 2 of 2)
KEGG pathway sws01110
Organism: Sutterella wadsworthensis (Prokaryotes > Bacteria > Betaproteobacteria > Sutterella)
Genes are placed on KEGG's reference pathway by orthology. The organism may not use every step.

## Further reactions
- L-Methionine <=> S-Adenosyl-L-methionine. Orthophosphate + Diphosphate + S-Adenosyl-L-methionine <=> ATP + L-Methionine + H2O (R00177, EC 2.5.1.6). Catalysed by S-adenosylmethionine synthetase: I6J16_10915.
- Citrate <=> cis-Aconitate. Citrate <=> cis-Aconitate + H2O (R01325, EC 4.2.1.3). Catalysed by aconitate hydratase: I6J16_06910.
- cis-Aconitate <=> Isocitrate. Isocitrate <=> cis-Aconitate + H2O (R01900, EC 4.2.1.3). Catalysed by aconitate hydratase: I6J16_06910.
- (S)-Malate <=> Oxaloacetate. (S)-Malate + NAD+ <=> Oxaloacetate + NADH + H+ (R00342, EC 1.1.1.37). Catalysed by malate dehydrogenase: I6J16_01470.
- Prephenate <=> L-Arogenate. Oxaloacetate + L-Arogenate <=> L-Aspartate + Prephenate (R01731, EC 2.6.1.57). Catalysed by aromatic-amino-acid transaminase: I6J16_05540.
- L-Ornithine <=> D-Ornithine (R00672, EC 5.1.1.12). Catalysed by ornithine racemase: I6J16_08295.
- L-Arogenate <=> L-Phenylalanine. L-Arogenate <=> L-Phenylalanine + H2O + CO2 (R00691, EC 4.2.1.51, 4.2.1.91). Catalysed by cyclohexadienyl dehydratase: I6J16_08340.
- L-Lysine <=> Cadaverine. L-Lysine <=> Cadaverine + CO2 (R00462, EC 4.1.1.18). Catalysed by lysine decarboxylase: I6J16_01630.
- trans,trans-Farnesyl diphosphate <=> di-trans,poly-cis-Undecaprenyl diphosphate. trans,trans-Farnesyl diphosphate + 8 Isopentenyl diphosphate <=> di-trans,poly-cis-Undecaprenyl diphosphate + 8 Diphosphate (R06447, EC 2.5.1.31). Catalysed by undecaprenyl diphosphate synthase: uppS (I6J16_02305).
- trans,trans-Farnesyl diphosphate <=> all-trans-Octaprenyl diphosphate. trans,trans-Farnesyl diphosphate + 5 Isopentenyl diphosphate <=> all-trans-Octaprenyl diphosphate + 5 Diphosphate (R09248, EC 2.5.1.90). Catalysed by octaprenyl-diphosphate synthase: I6J16_09295.
- Acyl-carrier protein + Malonyl-CoA <=> Malonyl-[acyl-carrier protein]. Malonyl-CoA + Acyl-carrier protein <=> CoA + Malonyl-[acyl-carrier protein] (R01626, EC 2.3.1.39). Catalysed by [acyl-carrier-protein] S-malonyltransferase: fabD (I6J16_00980).
- Acetyl-CoA <=> Malonyl-CoA. ATP + Acetyl-CoA + HCO3- <=> ADP + Orthophosphate + Malonyl-CoA (R00742, EC 6.4.1.2). Catalysed by acetyl-CoA carboxylase, biotin carboxylase subunit: accC (I6J16_09115); acetyl-CoA carboxylase carboxyl transferase subunit alpha: I6J16_02915; acetyl-CoA carboxylase carboxyl transferase subunit beta: I6J16_01330; acetyl-CoA carboxylase biotin carboxyl carrier protein: I6J16_09110.
- Acetaldehyde <=> Acetate. Acetaldehyde + NAD+ + H2O <=> Acetate + NADH + H+ (R00710, EC 1.2.1.3). Catalysed by aldehyde dehydrogenase (NAD+): I6J16_01590, I6J16_02090, I6J16_05755.
- Malonyl-CoA <=> Dodecanoyl-[acyl-carrier protein]. Malonyl-CoA + Acetyl-CoA <=> Dodecanoyl-[acyl-carrier protein] (R11671). Catalysed by 3-oxoacyl-[acyl-carrier protein] reductase: fabG (I6J16_00985), fabG (I6J16_05735); enoyl-[acyl-carrier protein] reductase I: I6J16_08860; [acyl-carrier-protein] S-malonyltransferase: fabD.
- 4-Hydroxybenzoyl-CoA <=> 4-Hydroxybenzoate. 4-Hydroxybenzoyl-CoA + H2O <=> 4-Hydroxybenzoate + CoA (R01301, EC 3.1.2.23). Catalysed by 4-hydroxybenzoyl-CoA thioesterase: I6J16_11940.
- Pyruvate <=> Phosphoenolpyruvate. ATP + Pyruvate + H2O <=> AMP + Phosphoenolpyruvate + Orthophosphate (R00199, EC 2.7.9.2). Catalysed by pyruvate, water dikinase: ppsA (I6J16_06420).
- Pyruvate <=> Acetyl-CoA. 2 Reduced ferredoxin + Acetyl-CoA + CO2 + 2 H+ <=> 2 Oxidized ferredoxin + Pyruvate + CoA (R01196, EC 1.2.7.1). Catalysed by pyruvate ferredoxin oxidoreductase alpha subunit: porA (I6J16_10235); pyruvate ferredoxin oxidoreductase beta subunit: I6J16_10230; pyruvate ferredoxin oxidoreductase gamma subunit: I6J16_10240.
- L-Tyrosine <=> 3-(4-Hydroxyphenyl)pyruvate. L-Tyrosine + 2-Oxoglutarate <=> 3-(4-Hydroxyphenyl)pyruvate + L-Glutamate (R00734, EC 2.6.1.57, 2.6.1.9). Catalysed by histidinol-phosphate aminotransferase: hisC, I6J16_07265; aromatic-amino-acid transaminase: I6J16_05540.
- Dimethylallyl diphosphate <=> tRNA containing 6-isopentenyladenosine. Dimethylallyl diphosphate + tRNA adenine <=> Diphosphate + tRNA containing 6-isopentenyladenosine (R01122, EC 2.5.1.75). Catalysed by tRNA dimethylallyltransferase: miaA (I6J16_09030).
- Dimethylallyl diphosphate <=> 1-Hydroxy-2-methyl-2-butenyl 4-diphosphate. Dimethylallyl diphosphate + 2 Oxidized ferredoxin + H2O <=> 1-Hydroxy-2-methyl-2-butenyl 4-diphosphate + 2 Reduced ferredoxin + 2 H+ (R08210, EC 1.17.7.4). Catalysed by 4-hydroxy-3-methylbut-2-en-1-yl diphosphate reductase: ispH.
- Menaquinone <=> Menaquinol. Menaquinone + H+ + NADH <=> Menaquinol + NAD+ (R02964, EC 1.6.5.2). Catalysed by NAD(P)H dehydrogenase (quinone): I6J16_04045, I6J16_11360.
- Phylloquinol <=> Phylloquinone. Phylloquinone + NADH + H+ <=> Phylloquinol + NAD+ (R03816, EC 1.6.5.2). Catalysed by NAD(P)H dehydrogenase (quinone): I6J16_04045, I6J16_11360.
- (S)-2-Acetolactate <=> (R)-Acetoin. (S)-2-Acetolactate <=> (R)-Acetoin + CO2 (R02948, EC 4.1.1.5). Catalysed by acetolactate decarboxylase: I6J16_05880.
- L-Valine <=> 3-Methyl-2-oxobutanoic acid. L-Valine + Pyruvate <=> 3-Methyl-2-oxobutanoic acid + L-Alanine (R01215, EC 2.6.1.66). Catalysed by alanine-synthesizing transaminase: I6J16_05875.
- L-Glutamate <=> 2-Oxoglutarate. 2 L-Glutamate + NADP+ <=> L-Glutamine + 2-Oxoglutarate + NADPH + H+ (R00114, EC 1.4.1.13). Catalysed by glutamate synthase (NADPH) large chain: I6J16_03030; glutamate synthase (NADPH) small chain: I6J16_03035.
- L-Glutamate <=> L-Glutamyl 5-phosphate. ATP + L-Glutamate <=> ADP + L-Glutamyl 5-phosphate (R00239, EC 2.7.2.11). Catalysed by glutamate 5-kinase: I6J16_09275.
- L-Glutamate <=> N-Acetyl-L-glutamate. Acetyl-CoA + L-Glutamate <=> CoA + N-Acetyl-L-glutamate (R00259, EC 2.3.1.1). Catalysed by amino-acid N-acetyltransferase: I6J16_05770; glutamate N-acetyltransferase / amino-acid N-acetyltransferase: I6J16_09330.
- N-Acetyl-L-glutamate <=> N-Acetyl-L-glutamate 5-phosphate. ATP + N-Acetyl-L-glutamate <=> ADP + N-Acetyl-L-glutamate 5-phosphate (R02649, EC 2.7.2.8). Catalysed by acetylglutamate kinase: argB (I6J16_05775).
- Uroporphyrinogen I <=> Coproporphyrinogen I. Uroporphyrinogen I <=> Coproporphyrinogen I + 4 CO2 (R04972, EC 4.1.1.37). Catalysed by uroporphyrinogen decarboxylase: I6J16_10440.
- 3-Phospho-D-glycerate <=> 3-Phospho-D-glyceroyl phosphate. ATP + 3-Phospho-D-glycerate <=> ADP + 3-Phospho-D-glyceroyl phosphate (R01512, EC 2.7.2.3). Catalysed by phosphoglycerate kinase: I6J16_09055.
- L-Serine <=> Pyruvate. L-Serine <=> Pyruvate + Ammonia (R00220, EC 4.3.1.17). Catalysed by L-serine dehydratase: I6J16_00885.
- L-Serine <=> O-Phospho-L-serine. O-Phospho-L-serine + H2O <=> L-Serine + Orthophosphate (R00582, EC 3.1.3.3). Catalysed by phosphoserine phosphatase: serB (I6J16_06595).
- O-Phospho-L-serine <=> 3-Phosphonooxypyruvate. O-Phospho-L-serine + 2-Oxoglutarate <=> 3-Phosphonooxypyruvate + L-Glutamate (R04173, EC 2.6.1.52). Catalysed by phosphoserine aminotransferase: serC (I6J16_12115).
- L-Cystathionine <=> L-Homocysteine. L-Cystathionine + H2O <=> L-Homocysteine + Ammonia + Pyruvate (R01286, EC 4.4.1.13). Catalysed by cysteine-S-conjugate beta-lyase: I6J16_04615, metC (I6J16_07415); cysteine-S-conjugate beta-lyase: I6J16_04610, I6J16_05905.
- 2-(2'-Methylthio)ethylmalic acid <=> 3-(2'-Methylthio)ethylmalic acid (R08620, EC 4.2.1.170). Catalysed by 3-isopropylmalate/(R)-2-methylmalate dehydratase large subunit: leuC.
- 2-Oxo-5-methylthiopentanoic acid <=> Homomethionine. 2-Oxo-5-methylthiopentanoic acid + L-Amino acid <=> Homomethionine + 2-Oxo acid (R08622, EC 2.6.1.-). Catalysed by branched-chain amino acid aminotransferase: I6J16_03025.
- L-Homocysteine <=> L-Methionine. S-Methyl-L-methionine + L-Homocysteine <=> 2 L-Methionine (R11063, EC 2.1.1.10). Catalysed by homocysteine S-methyltransferase: mmuM (I6J16_05475).
- D-Glycerate <=> 2-Phospho-D-glycerate. D-Glycerate + ATP <=> 2-Phospho-D-glycerate + ADP (R08572, EC 2.7.1.165). Catalysed by glycerate 2-kinase: I6J16_04825.
- 2-Phospho-D-glycerate <=> Phosphoenolpyruvate. 2-Phospho-D-glycerate <=> Phosphoenolpyruvate + H2O (R00658, EC 4.2.1.11). Catalysed by enolase 1/2/3: eno (I6J16_01530).
- 2-Phospho-D-glycerate <=> 3-Phospho-D-glycerate (R01518, EC 5.4.2.12). Catalysed by 2,3-bisphosphoglycerate-independent phosphoglycerate mutase: I6J16_03145.
- Ammonia <=> Carbamoyl phosphate. ATP + Ammonia + HCO3- <=> ADP + Carbamoyl phosphate + H2O (R00150, EC 2.7.2.2). Catalysed by carbamate kinase: arcC (I6J16_12080).
- Ammonia <=> L-Glutamine. L-Glutamine + H2O <=> L-Glutamate + Ammonia (R00256, EC 6.3.5.5). Catalysed by carbamoyl-phosphate synthase large subunit: carB; carbamoyl-phosphate synthase small subunit: carA.
- L-Proline <=> (S)-1-Pyrroline-5-carboxylate. L-Proline + NAD+ <=> (S)-1-Pyrroline-5-carboxylate + NADH + H+ (R01248, EC 1.5.1.2). Catalysed by pyrroline-5-carboxylate reductase: I6J16_07535.
- L-Proline <=> (S)-1-Pyrroline-5-carboxylate. L-Proline + NADP+ <=> (S)-1-Pyrroline-5-carboxylate + NADPH + H+ (R01251, EC 1.5.1.2). Catalysed by pyrroline-5-carboxylate reductase: I6J16_07535.
- ATP + Glycerol <=> ADP + sn-Glycerol 3-phosphate (R00847, EC 2.7.1.30). Catalysed by glycerol kinase: glpK (I6J16_09605).
- Links D-Glyceraldehyde and D-Glycerate. D-Glyceraldehyde + NAD+ + H2O <=> D-Glycerate + NADH + H+ (R01752, EC 1.2.1.3). Catalysed by aldehyde dehydrogenase (NAD+): I6J16_01590, I6J16_02090, I6J16_05755.
- CDP-diacylglycerol <=> Phosphatidylserine. CDP-diacylglycerol + L-Serine <=> CMP + Phosphatidylserine (R01800, EC 2.7.8.8). Catalysed by CDP-diacylglycerol---serine O-phosphatidyltransferase: pssA (I6J16_01395).
- Phosphatidylserine <=> Phosphatidylethanolamine. Phosphatidylserine <=> Phosphatidylethanolamine + CO2 (R02055, EC 4.1.1.65). Catalysed by phosphatidylserine decarboxylase: I6J16_01405.
- Phosphatidate <=> CDP-diacylglycerol. CTP + Phosphatidate <=> Diphosphate + CDP-diacylglycerol (R01799, EC 2.7.7.41). Catalysed by phosphatidate cytidylyltransferase: I6J16_02315, I6J16_11715.
- Phosphatidate <=> 1-Acyl-sn-glycerol 3-phosphate. Phosphatidate + CoA <=> 1-Acyl-sn-glycerol 3-phosphate + Acyl-CoA (R02241, EC 2.3.1.51). Catalysed by 1-acyl-sn-glycerol-3-phosphate acyltransferase: I6J16_11345, I6J16_11450.
- 1,2-Diacyl-sn-glycerol <=> Phosphatidate. ATP + 1,2-Diacyl-sn-glycerol <=> ADP + Phosphatidate (R02240, EC 2.7.1.107). Catalysed by diacylglycerol kinase (ATP): I6J16_11980.
- ADP <=> ATP. ATP + NDP <=> ADP + Nucleoside triphosphate (R00331, EC 2.7.4.6). Catalysed by nucleoside-diphosphate kinase: ndk (I6J16_00575).
- L-Glutamate 5-semialdehyde <=> L-Glutamyl 5-phosphate. L-Glutamate 5-semialdehyde + Orthophosphate + NADP+ <=> L-Glutamyl 5-phosphate + NADPH + H+ (R03313, EC 1.2.1.41). Catalysed by glutamate-5-semialdehyde dehydrogenase: I6J16_07480.
- N-Acetyl-L-glutamate 5-semialdehyde <=> N-Acetyl-L-glutamate 5-phosphate. N-Acetyl-L-glutamate 5-semialdehyde + Orthophosphate + NADP+ <=> N-Acetyl-L-glutamate 5-phosphate + NADPH + H+ (R03443, EC 1.2.1.38). Catalysed by N-acetyl-gamma-glutamyl-phosphate reductase: argC (I6J16_05780).
- L-Ornithine <=> Putrescine. L-Ornithine <=> Putrescine + CO2 (R00670, EC 4.1.1.17). Catalysed by ornithine decarboxylase: speF (I6J16_01650), speC (I6J16_03055).
- D-Ribulose 5-phosphate <=> D-Xylulose 5-phosphate (R01529, EC 5.1.3.1). Catalysed by ribulose-phosphate 3-epimerase: rpe (I6J16_09725).
- 2-Polyprenyl-6-methoxy-1,4-benzoquinone <=> 2-Polyprenyl-3-methyl-6-methoxy-1,4-benzoquinone. 2-Polyprenyl-6-methoxy-1,4-benzoquinone + S-Adenosyl-L-methionine <=> 2-Polyprenyl-3-methyl-6-methoxy-1,4-benzoquinone + S-Adenosyl-L-homocysteine (R08774). Catalysed by demethylmenaquinone methyltransferase / 2-methoxy-6-polyprenyl-1,4-benzoquinol methylase: ubiE.
- D-Fructose 1,6-bisphosphate <=> Glycerone phosphate + D-Glyceraldehyde 3-phosphate (R01068, EC 4.1.2.13). Catalysed by fructose-bisphosphate aldolase, class II: I6J16_11985.
- D-Glyceraldehyde 3-phosphate <=> Glycerone phosphate (R01015, EC 5.3.1.1). Catalysed by triosephosphate isomerase (TIM): I6J16_01100.
- D-Glyceraldehyde 3-phosphate <=> 3-Phospho-D-glyceroyl phosphate. D-Glyceraldehyde 3-phosphate + Orthophosphate + NAD+ <=> 3-Phospho-D-glyceroyl phosphate + NADH + H+ (R01061, EC 1.2.1.12). Catalysed by glyceraldehyde 3-phosphate dehydrogenase (phosphorylating): gap (I6J16_09060).
- D-Glyceraldehyde 3-phosphate + D-Fructose 6-phosphate <=> D-Erythrose 4-phosphate + D-Xylulose 5-phosphate. D-Fructose 6-phosphate + D-Glyceraldehyde 3-phosphate <=> D-Erythrose 4-phosphate + D-Xylulose 5-phosphate (R01067, EC 2.2.1.1). Catalysed by transketolase: tkt (I6J16_09065).
- D-Glyceraldehyde 3-phosphate + Sedoheptulose 7-phosphate <=> D-Xylulose 5-phosphate + D-Ribose 5-phosphate. Sedoheptulose 7-phosphate + D-Glyceraldehyde 3-phosphate <=> D-Ribose 5-phosphate + D-Xylulose 5-phosphate (R01641, EC 2.2.1.1). Catalysed by transketolase: tkt.
- D-Ribose 5-phosphate <=> 5-Phospho-alpha-D-ribose 1-diphosphate. ATP + D-Ribose 5-phosphate <=> AMP + 5-Phospho-alpha-D-ribose 1-diphosphate (R01049, EC 2.7.6.1). Catalysed by ribose-phosphate pyrophosphokinase: I6J16_11120.
- D-Ribose 5-phosphate <=> D-Ribulose 5-phosphate (R01056, EC 5.3.1.6). Catalysed by ribose 5-phosphate isomerase A: rpiA (I6J16_08250).
- D-Fructose 6-phosphate <=> D-Fructose 1,6-bisphosphate. D-Fructose 1,6-bisphosphate + H2O <=> D-Fructose 6-phosphate + Orthophosphate (R00762, EC 3.1.3.11). Catalysed by fructose-1,6-bisphosphatase I: I6J16_11870.
- Indole <=> L-Tryptophan. L-Serine + Indole <=> L-Tryptophan + H2O (R00674, EC 4.2.1.20). Catalysed by tryptophan synthase alpha chain: trpA; tryptophan synthase beta chain: trpB.
- 2,3,4,5-Tetrahydrodipicolinate <=> N-Acetyl-L-2-amino-6-oxopimelate. 2,3,4,5-Tetrahydrodipicolinate + Acetyl-CoA + H2O <=> N-Acetyl-L-2-amino-6-oxopimelate + CoA (R04364, EC 2.3.1.89). Catalysed by tetrahydrodipicolinate N-acetyltransferase: dapD (I6J16_03885).
- Shikimate <=> 3-Dehydroshikimate. Shikimate + NAD+ <=> 3-Dehydroshikimate + NADH + H+ (R06847, EC 1.1.1.282). Catalysed by quinate/shikimate dehydrogenase: ydiB.
- Prephenate <=> 3-(4-Hydroxyphenyl)pyruvate. Prephenate + NAD+ <=> 3-(4-Hydroxyphenyl)pyruvate + CO2 + NADH + H+ (R01728, EC 1.3.1.12). Catalysed by chorismate mutase / prephenate dehydrogenase: tyrA.
- (S)-Malate <=> Fumarate. (S)-Malate <=> Fumarate + H2O (R01082, EC 4.2.1.2). Catalysed by fumarate hydratase subunit alpha: I6J16_07355; fumarate hydratase, class II: fumC (I6J16_07350).
- D-Glucose 1-phosphate <=> alpha-D-Glucose 6-phosphate (R00959, EC 5.4.2.2). Catalysed by phosphomannomutase / phosphoglucomutase: I6J16_11385.
- alpha-D-Glucose 6-phosphate <=> beta-D-Glucose 6-phosphate (R02739, EC 5.3.1.9). Catalysed by glucose-6-phosphate isomerase: I6J16_11390.
- alpha-D-Glucose 6-phosphate <=> beta-D-Fructose 6-phosphate (R02740, EC 5.3.1.9). Catalysed by glucose-6-phosphate isomerase: I6J16_11390.
- alpha-D-Glucose 6-phosphate <=> D-Fructose 6-phosphate (R13199, EC 5.3.1.9). Catalysed by glucose-6-phosphate isomerase: I6J16_11390.
- D-Glucose 1-phosphate <=> D-Glucose 6-phosphate (R08639, EC 5.4.2.2). Catalysed by phosphomannomutase / phosphoglucomutase: I6J16_11385.
- D-Glucose 6-phosphate <=> D-Fructose 6-phosphate (R00771, EC 5.3.1.9). Catalysed by glucose-6-phosphate isomerase: I6J16_11390.
- 1D-myo-Inositol 3-phosphate <=> myo-Inositol. 1D-myo-Inositol 3-phosphate + H2O <=> myo-Inositol + Orthophosphate (R01187, EC 3.1.3.25). Catalysed by myo-inositol-1(or 4)-monophosphatase: I6J16_06885.
- L-Homoserine <=> O-Succinyl-L-homoserine. Succinyl-CoA + L-Homoserine <=> CoA + O-Succinyl-L-homoserine (R01777, EC 2.3.1.46). Catalysed by homoserine O-succinyltransferase/O-acetyltransferase: metA (I6J16_03575).
- Succinate <=> Fumarate. Quinone + Succinate <=> Hydroquinone + Fumarate (R02164, EC 1.3.5.1). Catalysed by succinate dehydrogenase flavoprotein subunit: I6J16_00910; succinate dehydrogenase iron-sulfur subunit: I6J16_00915; succinate dehydrogenase subunit C: I6J16_11855.
- L-Threonine <=> Glycine. L-Threonine <=> Glycine + Acetaldehyde (R00751, EC 4.1.2.48). Catalysed by threonine aldolase: I6J16_04725.
- Fe-coproporphyrin III <=> Coproporphyrin III. Fe-coproporphyrin III + 2 H+ <=> Coproporphyrin III + Fe2+ (R11329, EC 4.99.1.9). Catalysed by protoporphyrin/coproporphyrin ferrochelatase: I6J16_11750.
- Aminofructose 6-phosphate <=> Iminoerythrose 4-phosphate. Aminofructose 6-phosphate + D-Ribose 5-phosphate <=> Iminoerythrose 4-phosphate + Sedoheptulose 7-phosphate (R06590, EC 2.2.1.1). Catalysed by transketolase: tkt.
- AMP <=> ADP. ATP + AMP <=> 2 ADP (R00127, EC 2.7.4.3). Catalysed by adenylate kinase: adk (I6J16_08110).
- IMP <=> 1-(5'-Phosphoribosyl)-5-formamido-4-imidazolecarboxamide. IMP + H2O <=> 1-(5'-Phosphoribosyl)-5-formamido-4-imidazolecarboxamide (R01127, EC 3.5.4.10). Catalysed by phosphoribosylaminoimidazolecarboxamide formyltransferase / IMP cyclohydrolase: purH (I6J16_11500).
- IMP <=> Xanthosine 5'-phosphate. IMP + NAD+ + H2O <=> Xanthosine 5'-phosphate + NADH + H+ (R01130, EC 1.1.1.205). Catalysed by IMP dehydrogenase: guaB (I6J16_07740).
- Xanthosine 5'-phosphate <=> Xanthosine. Xanthosine 5'-phosphate + H2O <=> Xanthosine + Orthophosphate (R02719, EC 3.1.3.5). Catalysed by 5'-nucleotidase: I6J16_10560; 5'/3'-nucleotidase: surE (I6J16_00550).
- L-Asparagine <=> L-Aspartate. L-Asparagine + H2O <=> L-Aspartate + Ammonia (R00485, EC 3.5.1.1). Catalysed by L-asparaginase: ansB (I6J16_01560), I6J16_04035, I6J16_05310, I6J16_09175, I6J16_12150.
- N-Acetylornithine <=> L-Ornithine. N-Acetylornithine + H2O <=> Acetate + L-Ornithine (R00669, EC 3.5.1.16). Catalysed by acetylornithine deacetylase: I6J16_01595.
- Ethanol <=> Acetaldehyde. Ethanol + NAD+ <=> Acetaldehyde + NADH + H+ (R00754, EC 1.1.1.1). Catalysed by alcohol dehydrogenase: I6J16_03270.
- 5-Phosphoribosylamine <=> 5-Phospho-alpha-D-ribose 1-diphosphate. 5-Phosphoribosylamine + Diphosphate + L-Glutamate <=> L-Glutamine + 5-Phospho-alpha-D-ribose 1-diphosphate + H2O (R01072, EC 2.4.2.14). Catalysed by amidophosphoribosyltransferase: purF (I6J16_01305).
- L-Leucine <=> 4-Methyl-2-oxopentanoate. L-Leucine + 2-Oxoglutarate <=> 4-Methyl-2-oxopentanoate + L-Glutamate (R01090, EC 2.6.1.42). Catalysed by branched-chain amino acid aminotransferase: I6J16_03025.
- Phenyllactate <=> Phenylpyruvate. Phenyllactate + NAD+ <=> Phenylpyruvate + NADH + H+ (R01370, EC 1.1.1.237). Catalysed by hydroxycarboxylate dehydrogenase B: I6J16_00030.
- Phenyllactate <=> Phenylpyruvate. Phenyllactate + NADP+ <=> Phenylpyruvate + NADPH + H+ (R01371, EC 1.1.1.237). Catalysed by hydroxycarboxylate dehydrogenase B: I6J16_00030.
- N-Acetylornithine <=> N-Acetyl-L-glutamate 5-semialdehyde. N-Acetylornithine + 2-Oxoglutarate <=> N-Acetyl-L-glutamate 5-semialdehyde + L-Glutamate (R02283, EC 2.6.1.11). Catalysed by acetylornithine/N-succinyldiaminopimelate aminotransferase: I6J16_05765.
- (R)-3-(4-Hydroxyphenyl)lactate <=> 3-(4-Hydroxyphenyl)pyruvate. (R)-3-(4-Hydroxyphenyl)lactate + NAD+ <=> 3-(4-Hydroxyphenyl)pyruvate + NADH + H+ (R03337, EC 1.1.1.237). Catalysed by hydroxycarboxylate dehydrogenase B: I6J16_00030.
- (R)-3-(4-Hydroxyphenyl)lactate <=> 3-(4-Hydroxyphenyl)pyruvate. (R)-3-(4-Hydroxyphenyl)lactate + NADP+ <=> 3-(4-Hydroxyphenyl)pyruvate + NADPH + H+ (R03339, EC 1.1.1.237). Catalysed by hydroxycarboxylate dehydrogenase B: I6J16_00030.
- 5-Phosphoribosylamine <=> 5'-Phosphoribosylglycinamide. ATP + 5-Phosphoribosylamine + Glycine <=> ADP + Orthophosphate + 5'-Phosphoribosylglycinamide (R04144, EC 6.3.4.13). Catalysed by phosphoribosylamine---glycine ligase: purD (I6J16_11805).
- 5'-Phosphoribosylglycinamide <=> 5'-Phosphoribosyl-N-formylglycinamide. 10-Formyltetrahydrofolate + 5'-Phosphoribosylglycinamide <=> Tetrahydrofolate + 5'-Phosphoribosyl-N-formylglycinamide (R04325, EC 2.1.2.2). Catalysed by phosphoribosylglycinamide formyltransferase 1: I6J16_08015.
- 5'-Phosphoribosyl-N-formylglycinamide <=> 2-(Formamido)-N1-(5'-phosphoribosyl)acetamidine. ATP + 5'-Phosphoribosyl-N-formylglycinamide + L-Glutamine + H2O <=> ADP + Orthophosphate + 2-(Formamido)-N1-(5'-phosphoribosyl)acetamidine + L-Glutamate (R04463, EC 6.3.5.3). Catalysed by phosphoribosylformylglycinamidine synthase: purL (I6J16_03050).
- 2-(Formamido)-N1-(5'-phosphoribosyl)acetamidine <=> Aminoimidazole ribotide. ATP + 2-(Formamido)-N1-(5'-phosphoribosyl)acetamidine <=> ADP + Orthophosphate + Aminoimidazole ribotide (R04208, EC 6.3.3.1). Catalysed by phosphoribosylformylglycinamidine cyclo-ligase: purM (I6J16_09025).
- Aminoimidazole ribotide <=> 5-Carboxyamino-1-(5-phospho-D-ribosyl)imidazole. ATP + Aminoimidazole ribotide + HCO3- <=> ADP + Orthophosphate + 5-Carboxyamino-1-(5-phospho-D-ribosyl)imidazole (R07404, EC 6.3.4.18). Catalysed by 5-(carboxyamino)imidazole ribonucleotide synthase: I6J16_11965.
- 5-Carboxyamino-1-(5-phospho-D-ribosyl)imidazole <=> 1-(5-Phospho-D-ribosyl)-5-amino-4-imidazolecarboxylate (R07405, EC 5.4.99.18). Catalysed by 5-(carboxyamino)imidazole ribonucleotide mutase: purE (I6J16_11970).
- 1-(5-Phospho-D-ribosyl)-5-amino-4-imidazolecarboxylate <=> 1-(5'-Phosphoribosyl)-5-amino-4-(N-succinocarboxamide)-imidazole. ATP + 1-(5-Phospho-D-ribosyl)-5-amino-4-imidazolecarboxylate + L-Aspartate <=> ADP + Orthophosphate + 1-(5'-Phosphoribosyl)-5-amino-4-(N-succinocarboxamide)-imidazole (R04591, EC 6.3.2.6). Catalysed by phosphoribosylaminoimidazole-succinocarboxamide synthase: I6J16_11975.
- 1-(5'-Phosphoribosyl)-5-amino-4-(N-succinocarboxamide)-imidazole <=> 1-(5'-Phosphoribosyl)-5-amino-4-imidazolecarboxamide. 1-(5'-Phosphoribosyl)-5-amino-4-(N-succinocarboxamide)-imidazole <=> Fumarate + 1-(5'-Phosphoribosyl)-5-amino-4-imidazolecarboxamide (R04559, EC 4.3.2.2). Catalysed by adenylosuccinate lyase: purB (I6J16_11905).
- 1-(5'-Phosphoribosyl)-5-amino-4-imidazolecarboxamide <=> 1-(5'-Phosphoribosyl)-5-formamido-4-imidazolecarboxamide. 10-Formyltetrahydrofolate + 1-(5'-Phosphoribosyl)-5-amino-4-imidazolecarboxamide <=> Tetrahydrofolate + 1-(5'-Phosphoribosyl)-5-formamido-4-imidazolecarboxamide (R04560, EC 2.1.2.3). Catalysed by phosphoribosylaminoimidazolecarboxamide formyltransferase / IMP cyclohydrolase: purH.
- 2-Octaprenyl-6-methoxy-1,4-benzoquinone <=> 2-Octaprenyl-3-methyl-6-methoxy-1,4-benzoquinone. 2-Octaprenyl-6-methoxy-1,4-benzoquinone + S-Adenosyl-L-methionine <=> 2-Octaprenyl-3-methyl-6-methoxy-1,4-benzoquinone + S-Adenosyl-L-homocysteine (R04990). Catalysed by demethylmenaquinone methyltransferase / 2-methoxy-6-polyprenyl-1,4-benzoquinol methylase: ubiE.
- UDP-glucose <=> D-Glucose 1-phosphate. UTP + D-Glucose 1-phosphate <=> Diphosphate + UDP-glucose (R00289, EC 2.7.7.9). Catalysed by UTP--glucose-1-phosphate uridylyltransferase: galU (I6J16_11355).

## Modules complete in this genome
- Cysteine biosynthesis, serine => cysteine (M00021)
- Tryptophan biosynthesis, chorismate => tryptophan (M00023)
- Phenylalanine biosynthesis, chorismate => phenylpyruvate => phenylalanine (M00024)
- Histidine biosynthesis, PRPP => histidine (M00026)
- Threonine biosynthesis, aspartate => homoserine => threonine (M00018)
- Heme biosynthesis, plants and bacteria, glutamate => heme (M00121)
- Leucine biosynthesis, 2-oxoisovalerate => 2-oxoisocaproate (M00432)

## Related pathways
- Glycolysis / Gluconeogenesis; Citrate cycle (TCA cycle); Pentose phosphate pathway; Ubiquinone and other terpenoid-quinone biosynthesis; Arginine biosynthesis; Purine metabolism; Alanine, aspartate and glutamate metabolism; Glycine, serine and threonine metabolism; Monobactam biosynthesis; Cysteine and methionine metabolism; Valine, leucine and isoleucine degradation; Valine, leucine and isoleucine biosynthesis; Lysine biosynthesis; Carbapenem biosynthesis; Histidine metabolism; Tryptophan metabolism; Phenylalanine, tyrosine and tryptophan biosynthesis; Novobiocin biosynthesis; Phosphonate and phosphinate metabolism; Cyanoamino acid metabolism; Starch and sucrose metabolism; Streptomycin biosynthesis; Polyketide sugar unit biosynthesis; Glycerophospholipid metabolism; Glyoxylate and dicarboxylate metabolism; Butanoate metabolism; Riboflavin metabolism; Pantothenate and CoA biosynthesis; Porphyrin metabolism; Terpenoid backbone biosynthesis
